Organism: Mus musculus
Category: Metabolic
Propagated by homology from PW041007

## Description
A triglyceride (TG, triacylglycerol, TAG, or triacylglyceride) is an ester derived from glycerol and three fatty acids. Triglycerides are the main constituents of body fat in humans and other animals, as well as vegetable fat. They are also present in the blood to enable the bidirectional transference of adipose fat and blood glucose from the liver, and are a major component of human skin oils. (Wikipedia) De novo biosynthesis of triglycerides is also known as the phosphatidic acid pathway, and it is mainly associated with the liver and adipose tissue. All membrane-localized enzymes are coloured dark green in the image. First, dihydroxyacetone phosphate (or glycerone phosphate) from glycolysis is used by the cytosolic enzyme glycerol-3-phosphate dehydrogenase [NAD(+)] to synthesize sn-glycerol 3-phosphate. Second, the mitochondrial outer membrane enzyme glycerol-3-phosphate acyltransferase esterifies an acyl-group to the sn-1 position of sn-glycerol 3-phosphate to form 1-acyl-sn-glycerol 3-phosphate (lysophosphatidic acid or LPA). The next three steps are localized to the endoplasmic reticulum membrane. The enzyme 1-acyl-sn-glycerol-3-phosphate acyltransferase converts LPA into phosphatidic acid (1,2-diacyl-sn-glycerol 3-phosphate) by esterifying an acyl-group to the sn-2 position of the glycerol backbone. Next, magnesium-dependent phosphatidate phosphatase catalyzes the conversion of phosphatidic acid into diacylglycerol. Last, the enzyme diacylglycerol O-acyltransferase synthesizes triacylglycerol from diacylglycerol and a fatty acyl-CoA.

## Proteins
Glycerol-3-phosphate dehydrogenase [NAD(+)], cytoplasmic (Gpd1, P13707)

## Metabolites
Coenzyme A; DG(i-20:0/20:0/0:0); Dihydroxyacetone phosphate; Eicosanoyl-CoA; Glycerol 3-phosphate; Hydrogen Ion; Isoeicosanoyl-CoA; LysoPA(i-20:0/0:0); NAD; NADH; PA(i-20:0/20:0); Phosphate; TG(i-20:0/20:0/16:0); Water

## Reactions among these elements
1. Dihydroxyacetone phosphate + NADH => Glycerol 3-phosphate + NAD; catalyst: Glycerol-3-phosphate dehydrogenase [NAD(+)], cytoplasmic (Gpd1)
2. Isoeicosanoyl-CoA + Glycerol 3-phosphate => Coenzyme A + LysoPA(i-20:0/0:0); catalyst: Glycerol-3-phosphate acyltransferase (Gpam)
3. LysoPA(i-20:0/0:0) + Eicosanoyl-CoA => Coenzyme A + PA(i-20:0/20:0); catalyst: 1-Acyl-sn-glycerol-3-phosphate acyltransferase
4. PA(i-20:0/20:0) + Water => DG(i-20:0/20:0/0:0) + Phosphate; catalyst: Phosphatidate phosphatase

Pathway: De Novo Triacylglycerol Biosynthesis TG(i-20:0/20:0/16:0) (PW149272)